EMBL GEMs Bacillus cytotoxicus NVH 391 98: Glutamate metabolism
Organism: Bacillus cytotoxicus NVH 391 98
3 reactions and 3 genes.
The model file names no subsystems; reactions are grouped by the subsystem or pathway that their identifiers have in BiGG, VMH, KEGG or MetaCyc, so a group may be only a fragment of its pathway.

reaction | equation | compartment | EC | gene rule | PMID
GLNS: Glutamine synthetase | ATP + L-Glutamate + Ammonium => ADP + L-Glutamine + H+ + Phosphate | cytosol | 6.3.1.2 | WP_012094816.1 | -
GLUN: Glutaminase | L-Glutamine + H2O => L-Glutamate + Ammonium | cytosol | 6.3.5.5 | WP_011983538.1 | -
GLUDxi: Glutamate dehydrogenase  NAD | L-Glutamate + H2O + NAD+ => 2-Oxoglutarate + H+ + NADH + Ammonium | cytosol | 1.4.1.4 | WP_011984289.1 | -